S26_minglc_871_04-11-2021 (andreas-wagner-uzh/community-assembly-2022): Transport (part 2 of 3)
Organism: an organism or community that the file does not name
775 reactions.
The model file names no subsystems; reactions are grouped by the subsystem or pathway that their identifiers have in BiGG, VMH, KEGG or MetaCyc, so a group may be only a fragment of its pathway.

272. ijo1366_T_ECOLI_1506_ARBTNtex
   H+ [periplasm] + arbtn [periplasm] → H+ [cytosol] + arbtn [extracellular space]

273. ijo1366_T_ECOLI_1769_G3PEtex
   g3pe [extracellular space] ⇌ Glycerophosphoethanolamine [periplasm]

274. ijo1366_T_ECOLI_1560_G3PEabcpp
   H2O [cytosol] + ATP [cytosol] + Glycerophosphoethanolamine [periplasm] → ADP [cytosol] + Phosphate [cytosol] + H+ [cytosol] + g3pe [cytosol]

275. ijo1366_T_ECOLI_2012_PPTtex
   ppt [extracellular space] ⇌ ppt [periplasm]

276. ijo1366_T_ECOLI_2073_XYLUtex
   xylu-L [extracellular space] ⇌ xylu-L [periplasm]

277. ijo1366_T_ECOLI_1895_XYLUt2pp
   H+ [periplasm] + xylu-L [periplasm] → H+ [cytosol] + xylu-L [cytosol]

278. ijo1366_T_ECOLI_1754_FRUtex
   fru [extracellular space] ⇌ fru [periplasm]

279. ijo1366_T_ECOLI_1755_FRUptspp
   Phosphoenolpyruvate [cytosol] + fru [periplasm] → Pyruvate [cytosol] + f1p [cytosol]

280. ijo1366_T_ECOLI_1756_FRUpts2pp
   Phosphoenolpyruvate [cytosol] + fru [periplasm] → Pyruvate [cytosol] + D-fructose-6-phosphate [cytosol]

281. ijo1366_T_ECOLI_1721_FEENTERtpp
   H+ [periplasm] + Enterochelin [cytosol] → H+ [cytosol] + enter [periplasm]

282. ijo1366_T_ECOLI_1722_FEENTERtex
   H+ [periplasm] + enter [periplasm] → H+ [cytosol] + enter [extracellular space]

283. ijo1366_T_ECOLI_1621_PGP160abcpp
   H2O [cytosol] + ATP [cytosol] + Phosphatidylglycerophosphate (dihexadecanoyl, n-C16:0) [cytosol] → ADP [cytosol] + Phosphate [cytosol] + H+ [cytosol] + pgp160 [periplasm]

284. ijo1366_T_ECOLI_1897_H2tex
   h2 [extracellular space] ⇌ h2 [periplasm]

285. ijo1366_T_ECOLI_1898_H2tpp
   h2 [periplasm] ⇌ H2 [cytosol]

286. ijo1366_ECOLI_1421_HYD3pp_nottransport
   2 H+ [cytosol] + H2 [cytosol] + 2dmmq8 [cytosol] → 2-Demethylmenaquinol 8 [cytosol] + 2 H+ [periplasm]

287. ijo1366_ECOLI_1424_TMAOR2pp_nottransport
   2-Demethylmenaquinol 8 [cytosol] + H+ [periplasm] + tmao [periplasm] → H2O [periplasm] + tma [periplasm] + 2dmmq8 [cytosol]

288. ijo1366_ECOLI_1422_NADH18pp_nottransport
   NADH [cytosol] + 4 H+ [cytosol] + 2dmmq8 [cytosol] → 2-Demethylmenaquinol 8 [cytosol] + NAD [cytosol] + 3 H+ [periplasm]

289. ijo1366_ECOLI_1423_DMSOR2pp_nottransport
   2-Demethylmenaquinol 8 [cytosol] + DMSO [periplasm] → H2O [periplasm] + Methyl sulfide [periplasm] + 2dmmq8 [cytosol]

290. ijo1366_T_ECOLI_1986_NO3tex
   no3 [extracellular space] ⇌ Nitrate [periplasm]

291. ijo1366_T_ECOLI_2041_THYMtex
   thym [extracellular space] ⇌ thym [periplasm]

292. ijo1366_ECOLI_1580_LIPAabcpp_nottransport
   H2O [cytosol] + ATP [cytosol] + lipa [cytosol] → ADP [cytosol] + Phosphate [cytosol] + H+ [cytosol] + lipa [periplasm]

293. ECOLI_1932_LIPAtex_nottransport
   lipa [periplasm] → lipa [extracellular space]

294. Lipid A transport via ABC system (periplasm to extracellular) (ijo1366_LIPAabctex)
   H2O [cytosol] + ATP [cytosol] + lipa [periplasm] → ADP [cytosol] + Phosphate [cytosol] + H+ [cytosol] + lipa [extracellular space]

295. ijo1366_T_ECOLI_1728_F6Ptex
   f6p [extracellular space] ⇌ f6p [periplasm]

296. ijo1366_T_ECOLI_1729_F6Pt6_2pp
   2 Phosphate [cytosol] + f6p [periplasm] → 2 Phosphate [periplasm] + D-fructose-6-phosphate [cytosol]

297. ijo1366_T_ECOLI_1609_PE180abcpp
   H2O [cytosol] + ATP [cytosol] + Phosphatidylethanolamine (dioctadecanoyl, n-C18:0) [cytosol] → ADP [cytosol] + Phosphate [cytosol] + H+ [cytosol] + pe180 [periplasm]

298. ijo1366_ECOLI_1474_ATPS4rpp_nottransport
   ADP [cytosol] + Phosphate [cytosol] + 4 H+ [periplasm] ⇌ H2O [cytosol] + ATP [cytosol] + 3 H+ [cytosol]

299. ijo1366_T_ECOLI_1914_ILEtex
   ile-L [extracellular space] ⇌ ile-L [periplasm]

300. ijo1366_T_ECOLI_1844_ILEt2rpp
   H+ [periplasm] + ile-L [periplasm] ⇌ H+ [cytosol] + L-Isoleucine [cytosol]

301. ijo1366_T_ECOLI_1574_ILEabcpp
   H2O [cytosol] + ATP [cytosol] + ile-L [periplasm] → ADP [cytosol] + Phosphate [cytosol] + H+ [cytosol] + L-Isoleucine [cytosol]

302. ijo1366_T_ECOLI_1954_MG2tex
   mg2 [extracellular space] ⇌ mg2 [periplasm]

303. ijo1366_T_ECOLI_1362_MG2t3_2pp
   2 H+ [cytosol] + mg2 [periplasm] ⇌ 2 H+ [periplasm] + Mg [cytosol]

304. ijo1366_T_ECOLI_1955_MG2tpp
   mg2 [periplasm] → Mg [cytosol]

305. ijo1366_T_ECOLI_1591_MG2uabcpp
   H2O [cytosol] + ATP [cytosol] + mg2 [periplasm] → ADP [cytosol] + Phosphate [cytosol] + H+ [cytosol] + Mg [cytosol]

306. ijo1366_T_ECOLI_1654_CGLYtex
   cgly [extracellular space] ⇌ cgly [periplasm]

307. ijo1366_T_ECOLI_1527_CGLYabcpp
   H2O [cytosol] + ATP [cytosol] + cgly [periplasm] → ADP [cytosol] + Phosphate [cytosol] + H+ [cytosol] + cgly [cytosol]

308. ijo1366_T_ECOLI_1916_INDOLEtex
   indole [extracellular space] ⇌ indole [periplasm]

309. ijo1366_T_ECOLI_1845_INDOLEt2rpp
   H+ [periplasm] + indole [periplasm] ⇌ H+ [cytosol] + indole [cytosol]

310. ijo1366_T_ECOLI_1837_INDOLEt2pp
   H+ [cytosol] + indole [cytosol] → H+ [periplasm] + indole [periplasm]

311. ijo1366_T_ECOLI_1469_ADNtex
   adn [extracellular space] ⇌ adn [periplasm]

312. ijo1366_T_ECOLI_1471_ADNt2rpp
   H+ [periplasm] + adn [periplasm] ⇌ H+ [cytosol] + adn [cytosol]

313. ijo1366_T_ECOLI_1470_ADNt2pp
   H+ [periplasm] + adn [periplasm] → H+ [cytosol] + adn [cytosol]

314. ijo1366_T_ECOLI_1384_12DGR160tipp
   12dgr160 [periplasm] → 1,2-Diacyl-sn-glycerol (dihexadecanoyl, n-C16:0) [cytosol]

315. ijo1366_T_ECOLI_1991_O2tpp
   O2 [periplasm] ⇌ O2 [cytosol]

316. ijo1366_T_ECOLI_1966_N2Otex
   n2o [extracellular space] ⇌ n2o [periplasm]

317. ijo1366_T_ECOLI_1967_N2Otpp
   n2o [periplasm] ⇌ n2o [cytosol]

318. ijo1366_T_ECOLI_1934_LYXtex
   lyx-L [extracellular space] ⇌ lyx-L [periplasm]

319. ijo1366_T_ECOLI_1857_LYXt2pp
   H+ [periplasm] + lyx-L [periplasm] → H+ [cytosol] + lyx-L [cytosol]

320. ijo1366_T_ECOLI_1435_HCINNMtex
   3hcinnm [extracellular space] ⇌ 3hcinnm [periplasm]

321. ijo1366_T_ECOLI_1436_HCINNMt2rpp
   3hcinnm [periplasm] + H+ [periplasm] ⇌ 3-hydroxycinnamic acid [cytosol] + H+ [cytosol]

322. ijo1366_T_ECOLI_1466_ACSERtex
   acser [extracellular space] ⇌ acser [periplasm]

323. ijo1366_T_ECOLI_1443_4HOXPACDtex
   4hoxpacd [extracellular space] ⇌ 4hoxpacd [periplasm]

324. ijo1366_T_ECOLI_1429_2AGPA141tipp
   2tdec7eg3p [periplasm] → 2-tetradec-7-enoyl-sn-glycerol 3-phosphate [cytosol]

325. ijo1366_T_ECOLI_1417_2AGPG181tipp
   2agpg181 [periplasm] → 2-Acyl-sn-glycero-3-phosphoglycerol (n-C18:1) [cytosol]

326. ijo1366_T_ECOLI_1660_CMPtex
   cmp [extracellular space] ⇌ cmp [periplasm]

327. ijo1366_T_ECOLI_2026_SO2tex
   so2 [extracellular space] ⇌ so2 [periplasm]

328. ijo1366_T_ECOLI_2027_SO2tpp
   so2 [periplasm] ⇌ so2 [cytosol]

329. ijo1366_T_ECOLI_2040_THRPtex
   thrp [extracellular space] ⇌ thrp [periplasm]

330. ijo1366_T_ECOLI_1759_FRUURtex
   fruur [extracellular space] ⇌ fruur [periplasm]

331. ijo1366_T_ECOLI_1760_FRUURt2rpp
   H+ [periplasm] + fruur [periplasm] ⇌ H+ [cytosol] + fruur [cytosol]

332. ijo1366_T_ECOLI_2053_TYRPtex
   tyrp [extracellular space] ⇌ tyrp [periplasm]

333. ijo1366_T_ECOLI_1599_PA141abcpp
   H2O [cytosol] + ATP [cytosol] + 1,2-ditetradec-7-enoyl-sn-glycerol 3-phosphate [cytosol] → ADP [cytosol] + Phosphate [cytosol] + H+ [cytosol] + pa141 [periplasm]

334. ijo1366_T_ECOLI_2035_TARTRtex
   tartr-L [extracellular space] ⇌ tartr-L [periplasm]

335. ijo1366_T_ECOLI_1577_K2L4Aabcpp
   H2O [cytosol] + ATP [cytosol] + kdo2lipid4 [cytosol] → ADP [cytosol] + Phosphate [cytosol] + H+ [cytosol] + kdo2lipid4 [periplasm]

336. T_ECOLI_1922_K2L4Atex
   kdo2lipid4 [periplasm] → kdo2-lipid iva [extracellular space]

337. KDO(2)-lipid IV A transport via ABC system (periplasm to extracellular) (ijo1366_K2L4Aabctex)
   H2O [cytosol] + ATP [cytosol] + kdo2lipid4 [periplasm] → ADP [cytosol] + Phosphate [cytosol] + H+ [cytosol] + kdo2-lipid iva [extracellular space]

338. ijo1366_T_ECOLI_1705_DINStex
   din [extracellular space] ⇌ din [periplasm]

339. ijo1366_T_ECOLI_1706_DINSt2pp
   H+ [periplasm] + din [periplasm] → H+ [cytosol] + Deoxyinosine [cytosol]

340. ijo1366_T_ECOLI_1427_2AGPA181tipp
   2odec11eg3p [periplasm] → 2-octadec-11-enoyl-sn-glycerol 3-phosphate [cytosol]

341. ijo1366_T_ECOLI_1964_MSO3tex
   mso3 [extracellular space] ⇌ mso3 [periplasm]

342. ijo1366_T_ECOLI_1593_MSO3abcpp
   H2O [cytosol] + ATP [cytosol] + mso3 [periplasm] → ADP [cytosol] + Phosphate [cytosol] + H+ [cytosol] + mso3 [cytosol]

343. ijo1366_T_ECOLI_1430_2AGPA140tipp
   2tdecg3p [periplasm] → 2-tetradecanoyl-sn-glycerol 3-phosphate [cytosol]

344. ijo1366_T_ECOLI_1925_3PEPTtex
   LalaDgluMdap [extracellular space] ⇌ LalaDgluMdap [periplasm]

345. ijo1366_ECOLI_1926_3PEPTabcpp_nottransport
   H2O [cytosol] + ATP [cytosol] + LalaDgluMdap [periplasm] → ADP [cytosol] + Phosphate [cytosol] + H+ [cytosol] + L-alanine-D-glutamate-meso-2,6-diaminoheptanedioate [cytosol]

346. ijo1366_T_ECOLI_1781_GALCTNtex
   galctn-D [extracellular space] ⇌ galctn-D [periplasm]

347. ijo1366_T_ECOLI_1782_GALCTNt2pp
   H+ [periplasm] + galctn-D [periplasm] → H+ [cytosol] + galctn-D [cytosol]

348. ijo1366_T_ECOLI_1700_DGSNtex
   dgsn [extracellular space] ⇌ Deoxyguanosine [periplasm]

349. ijo1366_T_ECOLI_1701_DGSNt2pp
   H+ [periplasm] + Deoxyguanosine [periplasm] → H+ [cytosol] + Deoxyguanosine [cytosol]

350. ijo1366_T_ECOLI_1906_HDCEAtexi
   hdcea [extracellular space] → hdcea [periplasm]

351. ijo1366_ECOLI_1532_FACOAL161t2pp_nottransport
   ATP [cytosol] + CoA [cytosol] + H+ [periplasm] + hdcea [periplasm] → PPi [cytosol] + AMP [cytosol] + H+ [cytosol] + Hexadecenoyl-CoA (n-C16:1CoA) [cytosol]

352. ijo1366_T_ECOLI_1418_2AGPA120tipp
   2ddecg3p [periplasm] → 2-dodecanoyl-sn-glycerol 3-phosphate [cytosol]

353. ijo1366_T_ECOLI_1838_Htex
   h [extracellular space] ⇌ H+ [periplasm]

354. ijo1366_T_ECOLI_1416_2AGPG180tipp
   2agpg180 [periplasm] → 2-Acyl-sn-glycero-3-phosphoglycerol (n-C18:0) [cytosol]

355. ijo1366_T_ECOLI_1901_H2Otpp
   H2O [periplasm] ⇌ H2O [cytosol]

356. T_ECOLI_1374_MPTG
   2 uaagmda [cytosol] → 2 H+ [cytosol] + 2 C03543 [cytosol] + murein5p5p [periplasm]

357. ECOLI_1965_MPTG2_nottransport
   uaagmda [cytosol] + murein5p5p [periplasm] → H+ [cytosol] + C03543 [cytosol] + murein5p5p5p [periplasm]

358. Murein polymerizing transglycosylase 2 (three linked units) (ijo1366_MPTG2)
   uaagmda [cytosol] + murein5p5p [periplasm] → H+ [cytosol] + udcpdp [cytosol] + murein5p5p5p [periplasm]

359. ijo1366_T_ECOLI_1802_GLCRtex
   glcr [extracellular space] ⇌ glcr [periplasm]

360. ijo1366_T_ECOLI_1803_GLCRt2rpp
   H+ [periplasm] + glcr [periplasm] ⇌ H+ [cytosol] + glcr [cytosol]

361. ijo1366_T_ECOLI_1472_ADOCBLtonex
   H+ [periplasm] + adocbl [extracellular space] → H+ [cytosol] + adocbl [periplasm]

362. ijo1366_T_ECOLI_1473_ADOCBLabcpp
   H2O [cytosol] + ATP [cytosol] + adocbl [periplasm] → ADP [cytosol] + Phosphate [cytosol] + H+ [cytosol] + adocbl [cytosol]

363. ijo1366_T_ECOLI_1385_12DGR161tipp
   12dgr161 [periplasm] → 1,2-Diacyl-sn-glycerol (dihexadec-9-enoyl, n-C16:1) [cytosol]

364. ECOLI_1719_ECA4COLIPAtex_nottransport
   eca4colipa [periplasm] → eca4colipa [extracellular space]

365. ijo1366_T_ECOLI_1610_PE181abcpp
   H2O [cytosol] + ATP [cytosol] + Phosphatidylethanolamine (dioctadec-11-enoyl, n-C18:1) [cytosol] → ADP [cytosol] + Phosphate [cytosol] + H+ [cytosol] + pe181 [periplasm]

366. ijo1366_T_ECOLI_2017_PTRCtex
   ptrc [extracellular space] ⇌ ptrc [periplasm]

367. ijo1366_T_ECOLI_1629_PTRCabcpp
   H2O [cytosol] + ATP [cytosol] + ptrc [periplasm] → ADP [cytosol] + Phosphate [cytosol] + H+ [cytosol] + Putrescine [cytosol]

368. ijo1366_T_ECOLI_1873_PTRCt2pp
   H+ [periplasm] + ptrc [periplasm] → H+ [cytosol] + Putrescine [cytosol]

369. ijo1366_T_ECOLI_1428_2AGPA180tipp
   2odecg3p [periplasm] → 2-octadecanoyl-sn-glycerol 3-phosphate [cytosol]

370. ijo1366_T_ECOLI_1618_PGP120abcpp
   H2O [cytosol] + ATP [cytosol] + Phosphatidylglycerophosphate (didodecanoyl, n-C12:0) [cytosol] → ADP [cytosol] + Phosphate [cytosol] + H+ [cytosol] + pgp120 [periplasm]

371. ijo1366_T_ECOLI_1439_3UMPtex
   3ump [extracellular space] ⇌ 3ump [periplasm]

372. ijo1366_T_ECOLI_1820_GLYCtpp
   glyc [cytosol] ⇌ glyc [periplasm]

373. ijo1366_T_ECOLI_1821_GLYCtex
   glyc [extracellular space] ⇌ glyc [periplasm]

374. ijo1366_T_ECOLI_1900_H2Otex
   h2o [extracellular space] ⇌ H2O [periplasm]

375. ijo1366_T_ECOLI_1382_12DGR140tipp
   12dgr140 [periplasm] → 1,2-Diacyl-sn-glycerol (ditetradecanoyl, n-C14:0) [cytosol]

376. ijo1366_T_ECOLI_1745_FEENTERtonex
   H+ [periplasm] + feenter [extracellular space] → H+ [cytosol] + feenter [periplasm]

377. ijo1366_T_ECOLI_1557_FEENTERabcpp
   H2O [cytosol] + ATP [cytosol] + feenter [periplasm] → ADP [cytosol] + Phosphate [cytosol] + H+ [cytosol] + feenter [cytosol]

378. T_ECOLI_1742_FECRMUtpp
   H+ [periplasm] + fecrm-un [cytosol] → H+ [cytosol] + fecrm-un [periplasm]

379. T_ECOLI_1743_FECRMUtex
   H+ [periplasm] + fecrm-un [periplasm] → H+ [cytosol] + fecrm-un [extracellular space]

380. Ferrichrome (minus Fe) secretion (to extracellular) (ijo1366_FECRMUtex)
   H+ [periplasm] + fecrm-un [periplasm] → H+ [cytosol] + fecrm-un [extracellular space]

381. ijo1366_T_ECOLI_2066_URItex
   uri [extracellular space] ⇌ uri [periplasm]

382. ijo1366_T_ECOLI_1889_URIt2pp
   H+ [periplasm] + uri [periplasm] → H+ [cytosol] + uri [cytosol]

383. ijo1366_T_ECOLI_1890_URIt2rpp
   H+ [periplasm] + uri [periplasm] ⇌ H+ [cytosol] + uri [cytosol]

384. ijo1366_T_ECOLI_1407_2AGPE160tipp
   2agpe160 [periplasm] → 2-Acyl-sn-glycero-3-phosphoethanolamine (n-C16:0) [cytosol]

385. ijo1366_T_ECOLI_1675_CSNtex
   csn [extracellular space] ⇌ csn [periplasm]

386. ijo1366_T_ECOLI_1676_CSNt2pp
   H+ [periplasm] + csn [periplasm] → H+ [cytosol] + csn [cytosol]

387. ijo1366_T_ECOLI_1778_GAL1Ptex
   gal1p [extracellular space] ⇌ gal1p [periplasm]

388. ijo1366_T_ECOLI_1937_MALTtexi
   malt [extracellular space] → Maltose [periplasm]

389. ijo1366_T_ECOLI_1582_MALTabcpp
   H2O [cytosol] + ATP [cytosol] + Maltose [periplasm] → ADP [cytosol] + Phosphate [cytosol] + H+ [cytosol] + Maltose [cytosol]

390. ijo1366_T_ECOLI_1691_DADNtex
   dad-2 [extracellular space] ⇌ dad-2 [periplasm]

391. ijo1366_T_ECOLI_1692_DADNt2pp
   H+ [periplasm] + dad-2 [periplasm] → H+ [cytosol] + dad-2 [cytosol]

392. ijo1366_T_ECOLI_2025_SKMtex
   skm [extracellular space] ⇌ skm [periplasm]

393. ijo1366_T_ECOLI_1878_SKMt2pp
   H+ [periplasm] + skm [periplasm] → H+ [cytosol] + skm [cytosol]

394. ijo1366_T_ECOLI_1608_PE161abcpp
   H2O [cytosol] + ATP [cytosol] + Phosphatidylethanolamine (dihexadec-9enoyl, n-C16:1) [cytosol] → ADP [cytosol] + Phosphate [cytosol] + H+ [cytosol] + pe161 [periplasm]

395. ijo1366_T_ECOLI_1702_DHAtex
   dha [extracellular space] ⇌ dha [periplasm]

396. ijo1366_T_ECOLI_1703_DHAtpp
   dha [periplasm] ⇌ dha [cytosol]

397. ijo1366_T_ECOLI_1913_IDONtex
   idon-L [extracellular space] ⇌ idon-L [periplasm]

398. ijo1366_T_ECOLI_1843_IDONt2rpp
   H+ [periplasm] + idon-L [periplasm] ⇌ H+ [cytosol] + idon-L [cytosol]

399. ijo1366_T_ECOLI_1704_DIMPtex
   dimp [extracellular space] ⇌ dimp [periplasm]

400. ijo1366_T_ECOLI_1950_METDtex
   met-D [extracellular space] ⇌ met-D [periplasm]

401. ijo1366_T_ECOLI_1587_METDabcpp
   H2O [cytosol] + ATP [cytosol] + met-D [periplasm] → ADP [cytosol] + Phosphate [cytosol] + H+ [cytosol] + met-D [cytosol]

402. ijo1366_ECOLI_2060_ULA4Ntppi_nottransport
   Undecaprenyl phosphate-4-amino-4-deoxy-L-arabinose [cytosol] → uLa4n [periplasm]

403. ijo1366_T_ECOLI_2044_TMAOtex
   tmao [extracellular space] ⇌ tmao [periplasm]

404. ijo1366_T_ECOLI_1977_NH4tpp
   nh4 [periplasm] ⇌ NH3 [cytosol]

405. ijo1366_T_ECOLI_1511_ASCBtex
   ascb-L [extracellular space] ⇌ ascb-L [periplasm]

406. ijo1366_T_ECOLI_1512_ASCBptspp
   ascb-L [periplasm] + Phosphoenolpyruvate [cytosol] → Pyruvate [cytosol] + L-ascorbate-6-phosphate [cytosol]

407. ijo1366_T_ECOLI_1415_2AGPG161tipp
   2agpg161 [periplasm] → 2-Acyl-sn-glycero-3-phosphoglycerol (n-C16:1) [cytosol]

408. ijo1366_T_ECOLI_2029_SO4tex
   so4 [extracellular space] ⇌ so4 [periplasm]

409. ijo1366_T_ECOLI_1631_SULabcpp
   H2O [cytosol] + ATP [cytosol] + so4 [periplasm] → ADP [cytosol] + Phosphate [cytosol] + Sulfate [cytosol] + H+ [cytosol]

410. Sulfate transport in via proton symport (periplasm to cytoplasm) (ijo1366_SO4t2pp)
   so4 [periplasm] + H+ [periplasm] → Sulfate [cytosol] + H+ [cytosol]

411. ijo1366_T_ECOLI_2056_UDPACGALtex
   udpacgal [extracellular space] ⇌ udpacgal [periplasm]

412. ijo1366_T_ECOLI_1994_OCDCEAtexi
   ocdcea [extracellular space] → ocdcea [periplasm]

413. ijo1366_ECOLI_1535_FACOAL181t2pp_nottransport
   ATP [cytosol] + CoA [cytosol] + H+ [periplasm] + ocdcea [periplasm] → PPi [cytosol] + AMP [cytosol] + H+ [cytosol] + Octadecenoyl-CoA (n-C18:1CoA) [cytosol]

414. ijo1366_T_ECOLI_1794_GDPtex
   gdp [extracellular space] ⇌ gdp [periplasm]

415. ijo1366_ECOLI_1540_COLIPAabcpp_nottransport
   H2O [cytosol] + ATP [cytosol] + Core oligosaccharide lipid A [cytosol] → ADP [cytosol] + Phosphate [cytosol] + H+ [cytosol] + colipa [periplasm]

416. ECOLI_1666_COLIPAtex_nottransport
   colipa [periplasm] → colipa [extracellular space]

417. Core oligosaccharide lipid A transport via ABC system (periplasm to extracellular) (ijo1366_COLIPAabctex)
   H2O [cytosol] + ATP [cytosol] + colipa [periplasm] → ADP [cytosol] + Phosphate [cytosol] + H+ [cytosol] + colipa [extracellular space]

418. ijo1366_T_ECOLI_1933_LYStex
   lys-L [extracellular space] ⇌ lys-L [periplasm]

419. ijo1366_T_ECOLI_1856_LYSt2pp
   lys-L [periplasm] + H+ [periplasm] → L-Lysine [cytosol] + H+ [cytosol]

420. ijo1366_T_ECOLI_1855_LYSt3pp
   L-Lysine [cytosol] + H+ [periplasm] → lys-L [periplasm] + H+ [cytosol]

421. ijo1366_T_ECOLI_1394_CADVtpp
   lys-L [periplasm] + H+ [periplasm] + 15dap [cytosol] → L-Lysine [cytosol] + H+ [cytosol] + 15dap [periplasm]

422. ijo1366_T_ECOLI_1395_DAPtex
   15dap [extracellular space] ⇌ 15dap [periplasm]

423. ijo1366_T_ECOLI_1581_LYSabcpp
   H2O [cytosol] + ATP [cytosol] + lys-L [periplasm] → ADP [cytosol] + Phosphate [cytosol] + L-Lysine [cytosol] + H+ [cytosol]

424. ijo1366_T_ECOLI_1397_23CCMPtex
   23ccmp [extracellular space] ⇌ 23ccmp [periplasm]

425. ijo1366_T_ECOLI_1708_DMSOtex
   dmso [extracellular space] ⇌ DMSO [periplasm]

426. ijo1366_T_ECOLI_1513_ASNtex
   asn-L [extracellular space] ⇌ asn-L [periplasm]

427. ijo1366_T_ECOLI_1514_ASNabcpp
   H2O [cytosol] + ATP [cytosol] + asn-L [periplasm] → ADP [cytosol] + Phosphate [cytosol] + H+ [cytosol] + L-Asparagine [cytosol]

428. ijo1366_T_ECOLI_1515_ASNt2rpp
   H+ [periplasm] + asn-L [periplasm] ⇌ H+ [cytosol] + L-Asparagine [cytosol]

429. ijo1366_T_ECOLI_1833_GTPtex
   gtp [extracellular space] ⇌ gtp [periplasm]

430. ijo1366_T_ECOLI_1710_DOPAtex
   dopa [extracellular space] ⇌ dopa [periplasm]

431. ijo1366_T_ECOLI_1796_GLCtex
   glc-D [extracellular space] ⇌ glc-D [periplasm]

432. ijo1366_T_ECOLI_1797_GLCt2pp
   glc-D [periplasm] + H+ [periplasm] → D-Glucose [cytosol] + H+ [cytosol]

433. ijo1366_T_ECOLI_1799_GLCptspp
   glc-D [periplasm] + Phosphoenolpyruvate [cytosol] → Pyruvate [cytosol] + D-glucose-6-phosphate [cytosol]

434. ijo1366_T_ECOLI_1565_GLCabcpp
   H2O [cytosol] + ATP [cytosol] + glc-D [periplasm] → ADP [cytosol] + Phosphate [cytosol] + D-Glucose [cytosol] + H+ [cytosol]

435. ijo1366_T_ECOLI_1396_23CAMPtex
   23camp [extracellular space] ⇌ 23camp [periplasm]

436. ijo1366_T_ECOLI_1822_GLYC2Ptex
   glyc2p [extracellular space] ⇌ glyc2p [periplasm]

437. Sn-Glycerol 2-phosphate transport via ABC system (periplasm) (ijo1366_GLYC2Pabcpp)
   H2O [cytosol] + ATP [cytosol] + glyc2p [periplasm] → ADP [cytosol] + Phosphate [cytosol] + H+ [cytosol] + Glycerol 2-phosphate; C02979 [cytosol]

438. ijo1366_T_ECOLI_1434_3GMPtex
   3gmp [extracellular space] ⇌ 3gmp [periplasm]

439. ijo1366_T_ECOLI_1664_COBALT2tex
   cobalt2 [extracellular space] ⇌ cobalt2 [periplasm]

440. ijo1366_T_ECOLI_1665_COBALT2tpp
   cobalt2 [periplasm] → Co2+ [cytosol]

441. ijo1366_T_ECOLI_1539_COBALT2abcpp
   H2O [cytosol] + ATP [cytosol] + Co2+ [cytosol] → ADP [cytosol] + Phosphate [cytosol] + H+ [cytosol] + cobalt2 [periplasm]

442. ijo1366_T_ECOLI_1663_COBALT2t3pp
   H+ [periplasm] + Co2+ [cytosol] → H+ [cytosol] + cobalt2 [periplasm]

443. ijo1366_T_ECOLI_1381_12DGR120tipp
   12dgr120 [periplasm] → 1,2-Diacyl-sn-glycerol (didodecanoyl, n-C12:0) [cytosol]

444. ijo1366_T_ECOLI_1807_GLNtex
   gln-L [extracellular space] ⇌ gln-L [periplasm]

445. ijo1366_T_ECOLI_1566_GLNabcpp
   H2O [cytosol] + ATP [cytosol] + gln-L [periplasm] → ADP [cytosol] + Phosphate [cytosol] + L-Glutamine [cytosol] + H+ [cytosol]

446. ijo1366_T_ECOLI_1402_26DAHtex
   26dap-M [extracellular space] ⇌ 26dap-M [periplasm]

447. ijo1366_T_ECOLI_1403_DAPabcpp
   H2O [cytosol] + ATP [cytosol] + 26dap-M [periplasm] → ADP [cytosol] + Phosphate [cytosol] + H+ [cytosol] + 26dap-M [cytosol]

448. ijo1366_T_ECOLI_1619_PGP140abcpp
   H2O [cytosol] + ATP [cytosol] + Phosphatidylglycerophosphate (ditetradecanoyl, n-C14:0) [cytosol] → ADP [cytosol] + Phosphate [cytosol] + H+ [cytosol] + pgp140 [periplasm]

449. ijo1366_ECOLI_2062_ECAtpp_nottransport
   Undecaprenyl-diphospho N-acetylglucosamine-N-acetylmannosaminuronate-N-acetamido-4,6-dideoxy-D-galactose [cytosol] → unagamuf [periplasm]

450. ijo1366_T_ECOLI_2000_PEAMNtex
   peamn [extracellular space] ⇌ peamn [periplasm]

451. ijo1366_T_ECOLI_2019_R5Ptex
   r5p [extracellular space] ⇌ r5p [periplasm]

452. ijo1366_T_ECOLI_1921_Ktex
   k [extracellular space] ⇌ k [periplasm]

453. ijo1366_T_ECOLI_1849_Kt2pp
   H+ [periplasm] + k [periplasm] → H+ [cytosol] + K+ [cytosol]

454. ijo1366_T_ECOLI_1576_Kabcpp
   H2O [cytosol] + ATP [cytosol] + k [periplasm] → ADP [cytosol] + Phosphate [cytosol] + H+ [cytosol] + K+ [cytosol]

455. ijo1366_T_ECOLI_2061_UMPtex
   ump [extracellular space] ⇌ ump [periplasm]

456. ijo1366_T_ECOLI_1915_IMPtex
   imp [extracellular space] ⇌ imp [periplasm]

457. ijo1366_T_ECOLI_1962_MOBDtex
   mobd [extracellular space] ⇌ mobd [periplasm]

458. ijo1366_T_ECOLI_1592_MOBDabcpp
   H2O [cytosol] + ATP [cytosol] + mobd [periplasm] → ADP [cytosol] + Phosphate [cytosol] + H+ [cytosol] + Molybdate [cytosol]

459. ijo1366_T_ECOLI_1412_2AGPG140tipp
   2agpg140 [periplasm] → 2-Acyl-sn-glycero-3-phosphoglycerol (n-C14:0) [cytosol]

460. ijo1366_T_ECOLI_1951_METtex
   met-L [extracellular space] ⇌ met-L [periplasm]

461. ijo1366_T_ECOLI_1588_METabcpp
   H2O [cytosol] + ATP [cytosol] + met-L [periplasm] → ADP [cytosol] + Phosphate [cytosol] + L-Methionine [cytosol] + H+ [cytosol]

462. ijo1366_T_ECOLI_2063_URAtex
   ura [extracellular space] ⇌ ura [periplasm]

463. ijo1366_T_ECOLI_1888_URAt2rpp
   H+ [periplasm] + ura [periplasm] ⇌ H+ [cytosol] + ura [cytosol]

464. ijo1366_T_ECOLI_1887_URAt2pp
   H+ [periplasm] + ura [periplasm] → H+ [cytosol] + ura [cytosol]

465. ijo1366_T_ECOLI_1917_INSTtex
   inost [extracellular space] ⇌ inost [periplasm]

466. T_ECOLI_1659_CLtex
   Chloride [extracellular space] ⇌ C00115 [periplasm]

467. T_ECOLI_1358_CLt3_2pp
   H+ [cytosol] + 2 C00115 [periplasm] → H+ [periplasm] + 2 C00115 [cytosol]

468. ijo1366_T_ECOLI_1432_3AMPtex
   3amp [extracellular space] ⇌ 3amp [periplasm]

469. ijo1366_T_ECOLI_1902_H2O2tex
   h2o2 [extracellular space] ⇌ h2o2 [periplasm]

470. ijo1366_T_ECOLI_1388_12PPDRtex
   12ppd-R [extracellular space] ⇌ 12ppd-R [periplasm]

471. ijo1366_T_ECOLI_1389_12PPDRtpp
   12ppd-R [periplasm] ⇌ 12ppd-R [cytosol]

472. ijo1366_T_ECOLI_1613_PG141abcpp
   H2O [cytosol] + ATP [cytosol] + Phosphatidylglycerol (ditetradec-7-enoyl, n-C14:1) [cytosol] → ADP [cytosol] + Phosphate [cytosol] + H+ [cytosol] + pg141 [periplasm]

473. ijo1366_T_ECOLI_1770_G3PGtex
   g3pg [extracellular space] ⇌ g3pg [periplasm]

474. ijo1366_T_ECOLI_1561_G3PGabcpp
   H2O [cytosol] + ATP [cytosol] + g3pg [periplasm] → ADP [cytosol] + Phosphate [cytosol] + H+ [cytosol] + Glycerophosphoglycerol [cytosol]

475. T_ECOLI_1049_DM_HMFURN
   4-hydroxy-5-methyl-3(2H)-furanone [cytosol] → 4-hydroxy-5-methyl-3(2H)-furanone [extracellular space]

476. ijo1366_T_ECOLI_1602_PA180abcpp
   H2O [cytosol] + ATP [cytosol] + 1,2-dioctadecanoyl-sn-glycerol 3-phosphate [cytosol] → ADP [cytosol] + Phosphate [cytosol] + H+ [cytosol] + pa180 [periplasm]

477. ijo1366_T_ECOLI_1974_NACtex
   nac [extracellular space] ⇌ nac [periplasm]

478. ijo1366_T_ECOLI_1975_NACtpp
   nac [periplasm] → Niacin [cytosol]

479. ijo1366_T_ECOLI_2030_SPMDtex
   spmd [extracellular space] ⇌ spmd [periplasm]

480. ijo1366_T_ECOLI_1632_SPMDabcpp
   H2O [cytosol] + ATP [cytosol] + spmd [periplasm] → ADP [cytosol] + Phosphate [cytosol] + H+ [cytosol] + Spermidine [cytosol]

481. Spermidine transport out via proton antiport (periplasm) (ijo1366_SPMDt3pp)
   H+ [periplasm] + Spermidine [cytosol] → H+ [cytosol] + spmd [periplasm]

482. ijo1366_T_ECOLI_2051_TYMtex
   tym [extracellular space] ⇌ tym [periplasm]

483. ijo1366_T_ECOLI_1667_CPGNUtpp
   H+ [periplasm] + cpgn-un [cytosol] → H+ [cytosol] + cpgn-un [periplasm]

484. ijo1366_T_ECOLI_1668_CPGNUtex
   H+ [periplasm] + cpgn-un [periplasm] → H+ [cytosol] + cpgn-un [extracellular space]

485. ijo1366_T_ECOLI_1696_DCYTtex
   dcyt [extracellular space] ⇌ dcyt [periplasm]

486. ijo1366_T_ECOLI_1697_DCYTt2pp
   H+ [periplasm] + dcyt [periplasm] → H+ [cytosol] + Deoxycytidine [cytosol]

487. ijo1366_T_ECOLI_1383_12DGR141tipp
   12dgr141 [periplasm] → 1,2-Diacyl-sn-glycerol (ditetradec-7-enoyl, n-C14:1) [cytosol]

488. ijo1366_T_ECOLI_2011_PPPNtex
   pppn [extracellular space] ⇌ Phenylpropanoate [periplasm]

489. ijo1366_T_ECOLI_1870_PPPNt2rpp
   H+ [periplasm] + Phenylpropanoate [periplasm] ⇌ H+ [cytosol] + Phenylpropanoate [cytosol]

490. ijo1366_T_ECOLI_1791_GAMAN6Ptex
   gam6p [extracellular space] ⇌ gam6p [periplasm]

491. ijo1366_T_ECOLI_1792_GAM6Pt6_2pp
   2 Phosphate [cytosol] + gam6p [periplasm] → 2 Phosphate [periplasm] + gam6p [cytosol]

492. ijo1366_T_ECOLI_1646_CA2t3pp
   Ca2+ [cytosol] + H+ [periplasm] → ca2 [periplasm] + H+ [cytosol]

493. ijo1366_T_ECOLI_1738_FE3DHBZStonex
   H+ [periplasm] + fe3dhbzs [extracellular space] → H+ [cytosol] + fe3dhbzs [periplasm]

494. ijo1366_T_ECOLI_1554_FE3DHBZSabcpp
   H2O [cytosol] + ATP [cytosol] + fe3dhbzs [periplasm] → ADP [cytosol] + Phosphate [cytosol] + H+ [cytosol] + fe3dhbzs [cytosol]

495. ijo1366_T_ECOLI_1956_MINOHPtexi
   minohp [extracellular space] → minohp [periplasm]

496. ijo1366_T_ECOLI_2049_TTDCEAtexi
   ttdcea [extracellular space] → ttdcea [periplasm]

497. ijo1366_ECOLI_1538_FACOAL141t2pp_nottransport
   ATP [cytosol] + CoA [cytosol] + H+ [periplasm] + ttdcea [periplasm] → PPi [cytosol] + AMP [cytosol] + H+ [cytosol] + Tetradecenoyl-CoA (n-C14:1CoA) [cytosol]

498. ijo1366_T_ECOLI_2024_SERtex
   ser-L [extracellular space] ⇌ ser-L [periplasm]

499. ijo1366_T_ECOLI_1795_GLCtexi
   glc-D [extracellular space] → glc-D [periplasm]

500. ijo1366_T_ECOLI_2048_TTDCAtexi
   ttdca [extracellular space] → ttdca [periplasm]

501. ijo1366_ECOLI_1537_FACOAL140t2pp_nottransport
   ATP [cytosol] + CoA [cytosol] + H+ [periplasm] + ttdca [periplasm] → PPi [cytosol] + AMP [cytosol] + H+ [cytosol] + tdcoa [cytosol]

502. ijo1366_T_ECOLI_1695_DCMPtex
   dcmp [extracellular space] ⇌ dcmp [periplasm]

503. ijo1366_T_ECOLI_1624_PGP181abcpp
   H2O [cytosol] + ATP [cytosol] + Phosphatidylglycerophosphate (dioctadec-11-enoyl, n-C18:1) [cytosol] → ADP [cytosol] + Phosphate [cytosol] + H+ [cytosol] + pgp181 [periplasm]

504. ijo1366_T_ECOLI_1949_MELIBtex
   melib [extracellular space] ⇌ melib [periplasm]

505. ijo1366_T_ECOLI_1859_MELIBt2pp
   H+ [periplasm] + melib [periplasm] → H+ [cytosol] + melib [cytosol]

506. ijo1366_T_ECOLI_1858_MELIBt3ipp
   H+ [periplasm] + melib [cytosol] → H+ [cytosol] + melib [periplasm]

507. ijo1366_T_ECOLI_1607_PE160abcpp
   H2O [cytosol] + ATP [cytosol] + Phosphatidylethanolamine (dihexadecanoyl, n-C16:0) [cytosol] → ADP [cytosol] + Phosphate [cytosol] + H+ [cytosol] + pe160 [periplasm]

508. ijo1366_T_ECOLI_1905_HDCAtexi
   hdca [extracellular space] → hdca [periplasm]

509. ijo1366_ECOLI_1531_FACOAL160t2pp_nottransport
   ATP [cytosol] + CoA [cytosol] + H+ [periplasm] + hdca [periplasm] → PPi [cytosol] + AMP [cytosol] + H+ [cytosol] + Palmitoyl-CoA [cytosol]

510. ijo1366_T_ECOLI_1920_ISETACtex
   isetac [extracellular space] ⇌ isetac [periplasm]

511. ijo1366_T_ECOLI_1575_ISETACabcpp
   H2O [cytosol] + ATP [cytosol] + isetac [periplasm] → ADP [cytosol] + Phosphate [cytosol] + H+ [cytosol] + isetac [cytosol]

512. ijo1366_T_ECOLI_1942_MALTTTRtexi
   maltttr [extracellular space] → maltttr [periplasm]

513. ijo1366_T_ECOLI_1586_MALTTTRabcpp
   H2O [cytosol] + ATP [cytosol] + maltttr [periplasm] → ADP [cytosol] + Phosphate [cytosol] + H+ [cytosol] + maltttr [cytosol]

514. T_ECOLI_1746_FEOXAMUtpp
   H+ [periplasm] + feoxam-un [cytosol] → H+ [cytosol] + feoxam-un [periplasm]

515. T_ECOLI_1747_FEOXAMUtex
   H+ [periplasm] + feoxam-un [periplasm] → H+ [cytosol] + feoxam-un [extracellular space]

516. Ferroxamine (minus Fe3) secretion (to extracellular) (ijo1366_FEOXAMUtex)
   H+ [periplasm] + feoxam-un [periplasm] → H+ [cytosol] + feoxam-un [extracellular space]

517. ijo1366_T_ECOLI_1995_OCTAtex
   octanoate [extracellular space] ⇌ octa [periplasm]

518. ijo1366_ECOLI_1536_FACOAL80t2pp_nottransport
   ATP [cytosol] + CoA [cytosol] + H+ [periplasm] + octa [periplasm] → PPi [cytosol] + AMP [cytosol] + H+ [cytosol] + occoa [cytosol]

519. ijo1366_T_ECOLI_1494_AMPtex
   amp [extracellular space] ⇌ amp [periplasm]

520. ijo1366_T_ECOLI_1717_DURItex
   duri [extracellular space] ⇌ duri [periplasm]

521. ijo1366_T_ECOLI_1718_DURIt2pp
   H+ [periplasm] + duri [periplasm] → H+ [cytosol] + Deoxyuridine [cytosol]

522. ijo1366_T_ECOLI_2020_RIBtex
   rib-D [extracellular space] ⇌ rib-D [periplasm]

523. ijo1366_T_ECOLI_1630_RIBabcpp
   H2O [cytosol] + ATP [cytosol] + rib-D [periplasm] → ADP [cytosol] + Phosphate [cytosol] + H+ [cytosol] + rib-D [cytosol]

524. ijo1366_T_ECOLI_1370_THD2pp
   NADH [cytosol] + NADP [cytosol] + 2 H+ [periplasm] → NAD [cytosol] + NADPH [cytosol] + 2 H+ [cytosol]

525. ijo1366_T_ECOLI_1480_BALAtex
   ala-B [extracellular space] ⇌ ala-B [periplasm]

526. ijo1366_T_ECOLI_1481_BALAt2pp
   H+ [periplasm] + ala-B [periplasm] → H+ [cytosol] + ala-B [cytosol]

527. ijo1366_T_ECOLI_2058_UDPGALtex
   udpgal [extracellular space] ⇌ udpgal [periplasm]

528. ijo1366_T_ECOLI_1444_5DGLCNtex
   5dglcn [extracellular space] ⇌ 5dglcn [periplasm]

529. ijo1366_T_ECOLI_1445_5DGLCNt2rpp
   H+ [periplasm] + 5dglcn [periplasm] ⇌ H+ [cytosol] + 5dglcn [cytosol]

530. ijo1366_T_ECOLI_1952_METSOX2tex
   metsox-R-L [extracellular space] ⇌ metsox-R-L [periplasm]

531. T_ECOLI_1589_METSOX2abcpp
   H2O [cytosol] + ATP [cytosol] + metsox-R-L [periplasm] → ADP [cytosol] + Phosphate [cytosol] + H+ [cytosol] + metsox-R-L [cytosol]

532. L-methionine R-oxide transport via ABC system (periplasm) (ijo1366_METSOX2abcpp)
   H2O [cytosol] + ATP [cytosol] + metsox-R-L [periplasm] → ADP [cytosol] + Phosphate [cytosol] + H+ [cytosol] + L-methionine-R-sulfoxide; C15998 [cytosol]

533. ijo1366_T_ECOLI_2057_UDPGtex
   udpg [extracellular space] ⇌ udpg [periplasm]

534. ijo1366_T_ECOLI_1832_GTHRDtex
   gthrd [extracellular space] ⇌ gthrd [periplasm]

535. ijo1366_T_ECOLI_1571_GTHRDabcpp
   H2O [cytosol] + ATP [cytosol] + gthrd [periplasm] → ADP [cytosol] + Phosphate [cytosol] + GSH [cytosol] + H+ [cytosol]